Toluene degradation in Campylobacter concisus
Subsystem of 199.901 (emmamglass/PATHGENN), a genome-scale metabolic model of Campylobacter concisus. It holds 3 reactions and 3 genes.
The model file names no subsystems; reactions are grouped by the subsystem or pathway that their identifiers have in BiGG, VMH, KEGG or MetaCyc, so a group may be only a fragment of its pathway.
Gene identifiers with a prefix, such as lgl:AO203_08880, appear to be sequence matches in KEGG and can belong to other species.

- 2-Chloro-5-methyl-cis-dienelactone + H2O <-> 2-Chloro-5-methylmaleylacetate + H+ in the cytosol. Dienelactone Hydrolase (EC 3.1.1.45), encoded by lgl:AO203_08880 or xba:C7S18_18470 or llu:AKJ09_01258.
- 3-Chloro-2-methylmaleylacetate + H+ -> 3-Chloro-2-methyldienelactone + H2O in the cytosol. Dienelactone Hydrolase (EC 3.1.1.45), encoded by lgl:AO203_08880 or xba:C7S18_18470 or llu:AKJ09_01258.
- p-Hydroxybenzaldehyde + H2O + NAD -> NADH + 2 H+ + 4-Hydroxybenzoate in the cytosol. 4-hydroxybenzaldehyde:NAD+ oxidoreductase (EC 1.2.1.28, 1.2.1.64), no gene assigned.

Genes: lgl:AO203_08880, xba:C7S18_18470, llu:AKJ09_01258